A KEGG organism pathway
Organism: Helicobacter pylori OK310 (Prokaryotes > Bacteria > Campylobacterota > Helicobacter)
Projected from a reference pathway through KEGG orthologs, so not all of it need apply to this organism.

Genes
- rpsA (HPOK310_0953): 30S ribosomal protein S1 [K02945]
- rpsB (HPOK310_1444): 30S ribosomal protein S2 [K02967]
- rpsC (HPOK310_1201): 30S ribosomal protein S3 [K02982]
- rpsD (HPOK310_1183): 30S ribosomal protein S4 [K02986]
- rpsE (HPOK310_1191): 30S ribosomal protein S5 [K02988]
- rpsF (HPOK310_1139): 30S ribosomal protein S6 [K02990]
- rpsG (HPOK310_1090): 30S ribosomal protein S7 [K02992]
- rpsH (HPOK310_1194): 30S ribosomal protein S8 [K02994]
- rpsI (HPOK310_0096): 30S ribosomal protein S9 [K02996]
- rpsJ (HPOK310_1208): 30S ribosomal protein S10 [K02946]
- rpsK (HPOK310_1184): 30S ribosomal protein S11 [K02948]
- rpsL (HPOK310_1091): 30S ribosomal protein S12 [K02950]
- rpsM (HPOK310_1185): 30S ribosomal protein S13 [K02952]
- rpsO (HPOK310_0410): 30S ribosomal protein S15 [K02956]
- rpsP (HPOK310_1047): 30S ribosomal protein S16 [K02959]
- rpsQ (HPOK310_1198): 30S ribosomal protein S17 [K02961]
- rpsR (HPOK310_1137): 30S ribosomal protein S18 [K02963]
- rpsS (HPOK310_1203): 30S ribosomal protein S19 [K02965]
- rpsT (HPOK310_0092): 30S ribosomal protein S20 [K02968]
- rpsU (HPOK310_0774): 30S ribosomal protein S21 [K02970]
- rplA (HPOK310_1095): 50S ribosomal protein L1 [K02863]
- rplB (HPOK310_1204): 50S ribosomal protein L2 [K02886]
- rplC (HPOK310_1207): 50S ribosomal protein L3 [K02906]
- rplD (HPOK310_1206): 50S ribosomal protein L4 [K02926]
- rplE (HPOK310_1195): 50S ribosomal protein L5 [K02931]
- rplF (HPOK310_1193): 50S ribosomal protein L6 [K02933]
- rplL (HPOK310_1093): 50S ribosomal protein L7/L12 [K02935]
- rplI (HPOK310_0814): 50S ribosomal protein L9 [K02939]
- rplJ (HPOK310_1094): 50S ribosomal protein L10 [K02864]
- rplK (HPOK310_1096): 50S ribosomal protein L11 [K02867]
- rplM (HPOK310_0097): 50S ribosomal protein L13 [K02871]
- rplN (HPOK310_1197): 50S ribosomal protein L14 [K02874]
- rplO (HPOK310_1190): 50S ribosomal protein L15 [K02876]
- rplP (HPOK310_1200): 50S ribosomal protein L16 [K02878]
- rplQ (HPOK310_1181): 50S ribosomal protein L17 [K02879]
- rplR (HPOK310_1192): 50S ribosomal protein L18 [K02881]
- rplS (HPOK310_1043): 50S ribosomal protein L19 [K02884]
- rplT (HPOK310_0135): 50S ribosomal protein L20 [K02887]
- rplU (HPOK310_0302): 50S ribosomal protein L21 [K02888]
- rplV (HPOK310_1202): 50S ribosomal protein L22 [K02890]
- rplW (HPOK310_1205): 50S ribosomal protein L23 [K02892]
- rplX (HPOK310_1196): 50S ribosomal protein L24 [K02895]
- rplY (HPOK310_1345): 50S ribosomal protein L25/general stress protein Ctc [K02897]
- rpmA (HPOK310_0303): 50S ribosomal protein L27 [K02899]
- rpmB (HPOK310_0835): 50S ribosomal protein L28 [K02902]
- rpmC (HPOK310_1199): 50S ribosomal protein L29 [K02904]
- rpmE (HPOK310_0783): 50S ribosomal protein L31 [K02909]
- rpmF (HPOK310_0205): 50S ribosomal protein L32 [K02911]
- rpmG (HPOK310_1099): 50S ribosomal protein L33 [K02913]
- rpmI (HPOK310_0134): 50S ribosomal protein L35 [K02916]
- rpmJ (HPOK310_1186): hypothetical protein [K02919]
- HPOK310_r03: 16S ribosomal RNA [K01977]
- HPOK310_r06: 16S ribosomal RNA [K01977]
- HPOK310_r02: 23S ribosomal RNA [K01980]
- HPOK310_r05: 23S ribosomal RNA [K01980]
- HPOK310_r01: 5S ribosomal RNA [K01985]
- HPOK310_r04: 5S ribosomal RNA [K01985]

This pathway is Ribosome - Helicobacter pylori OK310.
KEGG pathway hpyl03010
Class: Genetic Information Processing > Translation
